Pathway: Terpenoid backbone biosynthesis - Escherichia coli KO11FL
KEGG pathway ekf00900
Organism: Escherichia coli KO11FL (Prokaryotes > Bacteria > Enterobacteria > Escherichia)
Derived from the reference map by orthology, which does not show that the pathway is active here.
Class: Metabolism > Metabolism of terpenoids and polyketides

Terpenoids, also known as isoprenoids, are a large class of natural products consisting of isoprene (C5) units. There are two biosynthetic pathways, the mevalonate pathway and the non-mevalonate pathway or the MEP/DOXP pathway, for the terpenoid building blocks: isopentenyl diphosphate (IPP) and dimethylallyl diphosphate (DMAPP). The action of prenyltransferases then generates higher-order building blocks: geranyl diphosphate (GPP), farsenyl diphosphate (FPP), and geranylgeranyl diphosphate (GGPP), which are the precursors of monoterpenoids (C10), sesquiterpenoids (C15), and diterpenoids (C20), respectively. Condensation of these building blocks gives rise to the precursors of sterols (C30) and carotenoids (C40). The MEP/DOXP pathway is absent in higher animals and fungi, but in green plants the MEP/DOXP and mevalonate pathways co-exist in separate cellular compartments. The MEP/DOXP pathway, operating in the plastids, is responsible for the formation of essential oil monoterpenes and linalyl acetate, some sesquiterpenes, diterpenes, and carotenoids and phytol. The mevalonate pathway, operating in the cytosol, gives rise to triterpenes, sterols, and most sesquiterpenes.

C5 isoprenoid biosynthesis, non-mevalonate pathway (module M00096, complete in this genome):
(1) D-Glyceraldehyde 3-phosphate + Pyruvate <=> 1-Deoxy-D-xylulose 5-phosphate. Pyruvate + D-Glyceraldehyde 3-phosphate <=> 1-Deoxy-D-xylulose 5-phosphate + CO2 (R05636, EC 2.2.1.7). Catalysed by 1-deoxy-D-xylulose-5-phosphate synthase: dxs (KO11_21500).
(2) 1-Deoxy-D-xylulose 5-phosphate => 2-C-Methyl-D-erythritol 4-phosphate. 2-C-Methyl-D-erythritol 4-phosphate + NADP+ <=> 1-Deoxy-D-xylulose 5-phosphate + NADPH + H+ (R05688, EC 1.1.1.267). Catalysed by 1-deoxy-D-xylulose-5-phosphate reductoisomerase: dxr (KO11_00835).
(3) 2-C-Methyl-D-erythritol 4-phosphate => 4-(Cytidine 5'-diphospho)-2-C-methyl-D-erythritol. 2-C-Methyl-D-erythritol 4-phosphate + CTP <=> 4-(Cytidine 5'-diphospho)-2-C-methyl-D-erythritol + Diphosphate (R05633, EC 2.7.7.60). Catalysed by 2-C-methyl-D-erythritol 4-phosphate cytidylyltransferase: ispD (KO11_09240).
(4) 4-(Cytidine 5'-diphospho)-2-C-methyl-D-erythritol => 2-Phospho-4-(cytidine 5'-diphospho)-2-C-methyl-D-erythritol. 4-(Cytidine 5'-diphospho)-2-C-methyl-D-erythritol + ATP <=> 2-Phospho-4-(cytidine 5'-diphospho)-2-C-methyl-D-erythritol + ADP (R05634, EC 2.7.1.148). Catalysed by 4-diphosphocytidyl-2-C-methyl-D-erythritol kinase: ipk (KO11_16780).
(5) 2-Phospho-4-(cytidine 5'-diphospho)-2-C-methyl-D-erythritol => 2-C-Methyl-D-erythritol 2,4-cyclodiphosphate. 2-Phospho-4-(cytidine 5'-diphospho)-2-C-methyl-D-erythritol <=> 2-C-Methyl-D-erythritol 2,4-cyclodiphosphate + CMP (R05637, EC 4.6.1.12). Catalysed by 2-C-methyl-D-erythritol 2,4-cyclodiphosphate synthase: ispF (KO11_09245).
(6) 2-C-Methyl-D-erythritol 2,4-cyclodiphosphate => 1-Hydroxy-2-methyl-2-butenyl 4-diphosphate. 2-C-Methyl-D-erythritol 2,4-cyclodiphosphate + 2 Reduced ferredoxin <=> 1-Hydroxy-2-methyl-2-butenyl 4-diphosphate + H2O + 2 Oxidized ferredoxin (R08689, EC 1.17.7.1). Catalysed by (E)-4-hydroxy-3-methylbut-2-enyl-diphosphate synthase: ispG (KO11_10245). Alternatively: 1-Hydroxy-2-methyl-2-butenyl 4-diphosphate + H2O + Oxidized flavodoxin <=> 2-C-Methyl-D-erythritol 2,4-cyclodiphosphate + Reduced flavodoxin (R10859, EC 1.17.7.3). Catalysed by (E)-4-hydroxy-3-methylbut-2-enyl-diphosphate synthase: ispG.
(7) 1-Hydroxy-2-methyl-2-butenyl 4-diphosphate => Isopentenyl diphosphate. 1-Hydroxy-2-methyl-2-butenyl 4-diphosphate + 2 Reduced ferredoxin + 2 H+ <=> Isopentenyl diphosphate + 2 Oxidized ferredoxin + H2O (R05884, EC 1.17.7.4). Catalysed by 4-hydroxy-3-methylbut-2-en-1-yl diphosphate reductase: ispH (KO11_00145).
(8) Isopentenyl diphosphate <=> Dimethylallyl diphosphate (R01123, EC 5.3.3.2). Catalysed by isopentenyl-diphosphate Delta-isomerase: idi (KO11_08320).

C10-C20 isoprenoid biosynthesis, bacteria (module M00364, complete in this genome):
(1) Dimethylallyl diphosphate + Isopentenyl diphosphate => Geranyl diphosphate. Dimethylallyl diphosphate + Isopentenyl diphosphate <=> Diphosphate + Geranyl diphosphate (R01658, EC 2.5.1.1). Catalysed by farnesyl diphosphate synthase: ispA (KO11_21495).
(2) Geranyl diphosphate + Isopentenyl diphosphate => trans,trans-Farnesyl diphosphate. Geranyl diphosphate + Isopentenyl diphosphate <=> Diphosphate + trans,trans-Farnesyl diphosphate (R02003, EC 2.5.1.10). Catalysed by farnesyl diphosphate synthase: ispA.
(3) trans,trans-Farnesyl diphosphate + Isopentenyl diphosphate => Geranylgeranyl diphosphate. Reaction R02061. No gene is listed for this step.

Further reactions:
- Acetyl-CoA <=> Acetoacetyl-CoA. 2 Acetyl-CoA <=> CoA + Acetoacetyl-CoA (R00238, EC 2.3.1.9). Catalysed by acetyl-CoA C-acetyltransferase: yqeF (KO11_08585).
- trans-Anhydromevalonate 5-phosphate => Isopentenyl phosphate. trans-Anhydromevalonate 5-phosphate <=> Isopentenyl phosphate + CO2 (R12895, EC 4.1.1.126). Catalysed by flavin prenyltransferase: ubiX (KO11_11140), KO11_09280.
- 1-Hydroxy-2-methyl-2-butenyl 4-diphosphate => Dimethylallyl diphosphate. Dimethylallyl diphosphate + 2 Oxidized ferredoxin + H2O <=> 1-Hydroxy-2-methyl-2-butenyl 4-diphosphate + 2 Reduced ferredoxin + 2 H+ (R08210, EC 1.17.7.4). Catalysed by 4-hydroxy-3-methylbut-2-en-1-yl diphosphate reductase: ispH.
- trans,trans-Farnesyl diphosphate => di-trans,poly-cis-Undecaprenyl diphosphate. trans,trans-Farnesyl diphosphate + 8 Isopentenyl diphosphate <=> di-trans,poly-cis-Undecaprenyl diphosphate + 8 Diphosphate (R06447, EC 2.5.1.31). Catalysed by undecaprenyl diphosphate synthase: ispU (KO11_00840).
- trans,trans-Farnesyl diphosphate => all-trans-Octaprenyl diphosphate. trans,trans-Farnesyl diphosphate + 5 Isopentenyl diphosphate <=> all-trans-Octaprenyl diphosphate + 5 Diphosphate (R09248, EC 2.5.1.90). Catalysed by octaprenyl-diphosphate synthase: ispB (KO11_06735).

Modules complete in this genome:
- C10-C20 isoprenoid biosynthesis, bacteria (M00364)
- C5 isoprenoid biosynthesis, non-mevalonate pathway (M00096)
